One subsystem of GCF_964248465.1 (pascalaldo/bigg_models_data), a genome-scale metabolic model of an organism or community that the file does not name: 3 reactions and 3 genes.
The model file names no subsystems; reactions are grouped by the subsystem or pathway that their identifiers have in BiGG, VMH, KEGG or MetaCyc, so a group may be only a fragment of its pathway.

1. Myo-inositol 1-phosphatase
   H2O + 1D-myo-Inositol 1-phosphate -> Myo-Inositol + Phosphate  (cytosol)
   Genes: CLOINNGCF_964248465_03635

2. UDP-N-acetylglucosamine diphosphorylase
   N-Acetyl-D-glucosamine 1-phosphate + UTP + H+ -> Diphosphate + UDP-N-acetyl-D-glucosamine  (cytosol)
   Genes: CLOINNGCF_964248465_05805

3. UDP-N-acetylglucosamine 1-carboxyvinyltransferase
   Phosphoenolpyruvate + UDP-N-acetyl-D-glucosamine -> Phosphate + UDP-N-acetyl-3-O-(1-carboxyvinyl)-D-glucosamine  (cytosol)
   Genes: CLOINNGCF_964248465_21610

Subsystem: Cell Wall/Membrane/Envelope Metabolism